Organism: Saccharomyces cerevisiae S288C
Source: YMDB

## Reactions of these enzymes among the pathway's metabolites
1. PA(10:0/16:1(9Z)) + Hydrogen Ion + Cytidine triphosphate => Pyrophosphate + CDP-DG(10:0/16:1(9Z)); enzyme: Phosphatidate cytidylyltransferase (CDS1), Phosphatidate cytidylyltransferase, mitochondrial (TAM41)
2. CDP-DG(10:0/16:1(9Z)) + Glycerol 3-phosphate => PGP(16:0/16:0) + Hydrogen Ion + Cytidine monophosphate; enzyme: CDP-diacylglycerol--glycerol-3-phosphate 3-phosphatidyltransferase (PGS1)
3. PGP(16:0/16:0) + water => phosphate + PG(16:0/16:0); enzyme: Phosphatidylglycerophosphatase GEP4, mitochondrial (GEP4)
4. PG(16:0/16:0) + CDP-DG(20:1(13Z)/22:0) => Cytidine monophosphate + Hydrogen Ion + CL(10:0/16:1(9Z)/20:1(13Z)/22:0); enzyme: Cardiolipin synthase (CRD1)
5. CL(10:0/16:1(9Z)/20:1(13Z)/22:0) => 1-MLCL(0:0/10:0/16:1(9Z)/20:1(13Z)); enzyme: Cld1p (N1P9W4)
6. 2-MLCL(16:0/16:0/16:0/0:0) => CL(10:0/16:1(9Z)/20:1(13Z)/22:0); enzyme: Taz1p (N1NWI7)

## Proteins
Probable 1-acyl-sn-glycerol-3-phosphate acyltransferase (SLC1, YDL052C, P33333); Glycerol-3-phosphate O-acyltransferase 1 (GPT1, YBL011W, P32784); Glycerol-3-phosphate O-acyltransferase 2 (GPT2, YKR067W, P36148); Lysophospholipid acyltransferase (ALE1, YOR175C, Q08548); CDP-diacylglycerol--glycerol-3-phosphate 3-phosphatidyltransferase (PGS1, YCL004W, P25578); Phosphatidate cytidylyltransferase (CDS1, YBR029C, P38221); Cardiolipin synthase (CRD1, YDL142C, Q07560); Lipase 5 (TGL5, YOR081C, Q12043); Lipase 4 (TGL4, YKR089C, P36165); Phosphatidylglycerophosphatase GEP4, mitochondrial (GEP4, YHR100C, P38812); Taz1p (N1NWI7); Cld1p (N1P9W4); Mitochondrial distribution and morphology protein 35 (MDM35, YKL053C-A, O60200); Mitochondrial distribution and morphology protein 10 (MDM10, YAL010C, P18409); Maintenance of mitochondrial morphology protein 1 (MMM1, YLL006W, P41800); Mitochondrial distribution and morphology protein 34 (MDM34, YGL219C, P53083); Phosphatidate cytidylyltransferase, mitochondrial (TAM41, YGR046W, P53230); Protein UPS1, mitochondrial (UPS1, YLR193C, Q05776); Lysophosphatidic acid:oleoyl-CoA acyltransferase 1 (LOA1, YPR139C, Q06508); Mitochondrial distribution and morphology protein 12 (MDM12, YOL009C, Q92328)

## Metabolites
Coenzyme A; Glycerol 3-phosphate; Pyrophosphate; LPA(16:0/0:0); Cytidine triphosphate; Palmityl-CoA; Dihydroxyacetone phosphate; Cytidine monophosphate; NADPH; NADP; hexadec-2-enoyl-CoA; palmitoyl-CoA; hydron; water; phosphate; PA(16:0/16:1(9Z)); CL(10:0/16:1(9Z)/20:1(13Z)/22:0); 1-MLCL(0:0/10:0/16:1(9Z)/20:1(13Z)); 2-MLCL(16:0/16:0/16:0/0:0); CDP-DG(10:0/16:1(9Z)); CDP-DG(20:1(13Z)/22:0); PA(10:0/16:1(9Z)); PGP(16:0/16:0); PG(16:0/16:0); Glycerone phosphate

Pathway: Cardiolipin Biosynthesis CL(10:0/16:1(9Z)/20:1(13Z)/22:0) (PW005586)